Phenylalanine metabolism in Staphylococcus epidermidis NIHLM023
Subsystem of AGORA2 Staphylococcus epidermidis NIHLM023, a genome-scale metabolic model of Staphylococcus epidermidis NIHLM023, version 2.01. It holds 12 reactions and 14 genes.

1. 3-deoxy-D-arabino-heptulosonate 7-phosphate synthetase (DDPA), EC 4.1.2.15
   D-Erythrose 4-phosphate + H2O + Phosphoenolpyruvate => 2-Dehydro-3-deoxy-D-arabino-heptonate 7-phosphate + phosphate  (cytosol)
   Genes: unknown genes and HMPREF9983_RS06210

2. 3-dehydroquinate synthase (DHQS), EC 4.2.3.4
   2-Dehydro-3-deoxy-D-arabino-heptonate 7-phosphate => 3-Dehydroquinate + phosphate  (cytosol)
   Genes: WP_002499772.1 or HMPREF9983_RS08325

3. 3-dehydroquinate dehydratase, irreversible (DHQTi), EC 4.2.1.10
   3-Dehydroquinate => 3-Dehydroshikimate + H2O  (cytosol)
   Genes: HMPREF9983_RS03575

4. shikimate dehydrogenase (SHK3Dr), EC 1.1.1.25
   3-Dehydroshikimate + H+ + NADPH <=> NADP+ + Shikimate  (cytosol)
   Genes: HMPREF9983_RS07710 or WP_002446585.1

5. shikimate kinase (SHKK), EC 2.7.1.71
   ATP + Shikimate => ADP + H+ + Shikimate 5-phosphate  (cytosol)
   Genes: 979211.3.782_1.peg

6. 3-phosphoshikimate 1-carboxyvinyltransferase (PSCVT), EC 2.5.1.19
   Phosphoenolpyruvate + Shikimate 5-phosphate <=> 5-O-(1-Carboxyvinyl)-3-phosphoshikimate + phosphate  (cytosol)
   Genes: 979211.3.714.peg

7. chorismate synthase (CHORS), EC 4.2.3.5
   5-O-(1-Carboxyvinyl)-3-phosphoshikimate => chorismate + phosphate  (cytosol)
   Genes: 979211.3.716_9.peg

8. chorismate mutase (CHORM), EC 5.4.99.5
   chorismate => Prephenate  (cytosol)
   Genes: 979211.3.1170_10.peg

9. L-arogenate:2-oxoglutarate aminotransferase (LARGNAT), EC 2.6.1.57
   L-Arogenate + Oxaloacetate <=> L-aspartate + Prephenate  (cytosol)
   Genes: 979211.3.1599_17.peg or 979211.3.1890_21.peg

10. prephenate dehydratase (PPNDH), EC 4.2.1.51
   H+ + Prephenate => CO2 + H2O + keto-phenylpyruvate  (cytosol)
   Genes: 979211.3.1871_13.peg

11. D-Phenylalanine:2-oxoglutarate aminotransferase (PHEAT)
   2-Oxoglutarate + D-Phenylalanine <=> D-Glutamate + keto-phenylpyruvate  (cytosol)
   Genes: WP_002446703.1

12. Phenylalanine Transaminase (PHETA1), EC 2.6.1.1, 2.6.1.42, 2.6.1.5, 2.6.1.57, 2.6.1.58, 2.6.1.9
   2-Oxoglutarate + L-phenylalanine <=> L-glutamate + keto-phenylpyruvate  (cytosol)
   Genes: 979211.3.1599_17.peg or 979211.3.1890_21.peg

Genes: 979211.3.1170_10.peg, 979211.3.716_9.peg, HMPREF9983_RS06210, WP_002499772.1, HMPREF9983_RS08325, HMPREF9983_RS03575, 979211.3.1599_17.peg, 979211.3.1890_21.peg, WP_002446703.1, 979211.3.1871_13.peg, 979211.3.714.peg, HMPREF9983_RS07710, WP_002446585.1, 979211.3.782_1.peg